AGORA2 Acinetobacter baumannii 1656 2: Purine synthesis
Organism: Acinetobacter baumannii 1656 2
12 reactions and 11 genes.

- N6-(1,2-Dicarboxyethyl)-AMP <-> AMP + Fumarate in the cytosol. adenylsuccinate lyase (EC 4.3.2.2), encoded by ABK1_RS14040.
- (S)-2-[5-Amino-1-(5-phospho-D-ribosyl)imidazole-4-carboxamido]succinate <-> 5-Amino-1-(5-Phospho-D-ribosyl)imidazole-4-carboxamide + Fumarate in the cytosol. adenylosuccinate lyase (EC 4.3.2.2), encoded by ABK1_RS14040.
- 10-Formyltetrahydrofolate + 5-Amino-1-(5-Phospho-D-ribosyl)imidazole-4-carboxamide <-> 5-Formamido-1-(5-phospho-D-ribosyl)imidazole-4-carboxamide + 5,6,7,8-Tetrahydrofolate in the cytosol. Phosphoribosylaminoimidazolecarboxamide Formyltransferase (EC 2.1.2.3), encoded by 696749.3.1320_12.peg.
- H2O + IMP <-> 5-Formamido-1-(5-phospho-D-ribosyl)imidazole-4-carboxamide in the cytosol. IMP Cyclohydrolase (EC 2.1.2.3, 3.5.4.10), encoded by 696749.3.1320_12.peg.
- L-glutamine + H2O + 5-Phospho-alpha-D-ribose 1-diphosphate -> L-glutamate + Diphosphate + 5-Phospho-beta-D-ribosylamine in the cytosol. Glutamine Phosphoribosyldiphosphate Amidotransferase (EC 2.4.2.14), encoded by 696749.3.1255.peg.
- ATP + Glycine + 5-Phospho-beta-D-ribosylamine -> ADP + N1-(5-Phospho-D-ribosyl)glycinamide + H+ + phosphate in the cytosol. phosphoribosylglycinamide synthetase (EC 6.3.4.13), encoded by 696749.3.1319.peg.
- 10-Formyltetrahydrofolate + N1-(5-Phospho-D-ribosyl)glycinamide -> N2-Formyl-N1-(5-phospho-D-ribosyl)glycinamide + H+ + 5,6,7,8-Tetrahydrofolate in the cytosol. phosphoribosylglycinamide formyltransferase, irreversible (EC 2.1.2.2), encoded by 696749.3.1993_4.peg or 696749.3.2936_3.peg.
- ATP + N2-Formyl-N1-(5-phospho-D-ribosyl)glycinamide + L-glutamine + H2O -> ADP + 2-(Formamido)-N1-(5-phospho-D-ribosyl)acetamidine + L-glutamate + H+ + phosphate in the cytosol. Phosphoribosylformylglycinamidine Synthase (EC 6.3.5.3), encoded by 696749.3.2911_5_6.peg or 696749.3.2911_5_6.peg.
- ATP + 2-(Formamido)-N1-(5-phospho-D-ribosyl)acetamidine -> ADP + 5-amino-1-(5-phospho-D-ribosyl)imidazole + 2 H+ + phosphate in the cytosol. phosphoribosylaminoimidazole synthase (EC 6.3.3.1), encoded by 696749.3.2935_8.peg.
- 5-amino-1-(5-phospho-D-ribosyl)imidazole + ATP + Bicarbonate -> 5-amino-1-(5-phospho-D-ribosyl)imidazole-4-carboxylate + ADP + H+ + phosphate in the cytosol. Phosphoribosylaminoimidazole carboxylase (EC 4.1.1.21), encoded by 696749.3.37_9.peg.
- 5-amino-1-(5-phospho-D-ribosyl)imidazole-4-carboxylate + L-aspartate + ATP -> (S)-2-[5-Amino-1-(5-phospho-D-ribosyl)imidazole-4-carboxamido]succinate + ADP + H+ + phosphate in the cytosol. phosphoribosylaminoimidazolesuccinocarboxamide synthase (EC 6.3.2.6), encoded by 696749.3.3715_10.peg.
- ATP + Formate + N1-(5-Phospho-D-ribosyl)glycinamide -> ADP + N2-Formyl-N1-(5-phospho-D-ribosyl)glycinamide + H+ + phosphate in the cytosol. GAR transformylase-T (EC 2.1.2.-), encoded by ABK1_RS10110.

Genes: ABK1_RS14040, 696749.3.1320_12.peg, 696749.3.37_9.peg, 696749.3.1993_4.peg, 696749.3.2936_3.peg, ABK1_RS10110, 696749.3.1255.peg, 696749.3.1319.peg, 696749.3.2935_8.peg, 696749.3.3715_10.peg, 696749.3.2911_5_6.peg